gapfilled_cpd00104_c0 (C-CoMP-STC/GEM-mit1002): Benzoate degradation
Organism: an organism or community that the file does not name
8 reactions and 6 genes.
The model file names no subsystems; reactions are grouped by the subsystem or pathway that their identifiers have in BiGG, VMH, KEGG or MetaCyc, so a group may be only a fragment of its pathway.

1. 2-hydroxymuconate-semialdehyde formylhydrolase, EC 3.7.1.9
   Formate + H+ + Oxopent-4-enoate ⇌ H2O + 2-Hydroxymuconic semialdehyde  (cytosol)
   Genes: 2015

2. 4-Carboxymethylbut-3-en-4-olide enol-lactonohydrolase, EC 3.1.1.24
   H2O + 3-oxoadipate-enol-lactone → H+ + 3-Oxoadipate  (cytosol)
   Genes: 3757 or 231

3. Succinyl-CoA:3-oxoadipate CoA-transferase, EC 2.8.3.6
   5 H+ + Succinyl-CoA + 3-Oxoadipate ⇌ Succinate + 3-Oxoadipyl-CoA  (cytosol)
   Genes: 1921 or 1922

4. benzoate 1,2-dioxygenase, EC 1.14.12.10
   NADH + O2 + H+ + Benzoate → NAD + cis-1,2-dihydroxybenzoate  (cytosol)

5. (1R,6S)-1,6-dihydroxycyclohexa-2,4-diene-1-carboxylate:NAD+ oxidoreductase (decarboxylating), EC 1.3.1.25
   NAD + cis-1,2-dihydroxybenzoate → NADH + CO2 + Catechol  (cytosol)

6. Catechol:oxygen 2,3-oxidoreductase(decyclizing), EC 1.13.11.2
   O2 + Catechol → H+ + 2-Hydroxymuconic semialdehyde  (cytosol)
   Genes: 2013

7. Catechol:oxygen 1,2-oxidoreductase(decyclizing), EC 1.13.11.1
   O2 + Catechol → 2 H+ + cis,cis-Muconate  (cytosol)

8. Glutaconyl-1-CoA carboxy-lyase, EC 4.1.1.70, 7.2.4.e
   H+ + Glutaconyl-1-CoA → CO2 + Crotonyl-CoA  (cytosol)